One subsystem of AGORA2 Campylobacter coli 151 9, a genome-scale metabolic model of Campylobacter coli 151 9, version 2.01: 3 reactions and 7 genes.

- 2-Dehydro-3-deoxy-L-pentonate -> 2,5-Dioxopentanoate + Water in the cytosol. 2-Dehydro-3-deoxy-L-arabinonate hydro-lyase (EC 4.2.1.43), encoded by FOC43_RS00445 [WP_002836601.1] or CCO8_RS04210.
- D-Galactarate -> 5-Dehydro-4-deoxy-D-glucarate + Water in the cytosol. galactarate dehydratase (EC 4.2.1.42), encoded by CCO8_RS05830 or CCO8_RS00745 or WP_002836342.1 or WP_002837092.1.
- L-gulono-1,4-lactone + Water <-> L-gulonate + proton in the cytosol. L-Gulono-1,4-lactone lactonohydrolase, encoded by WP_002810734.1.

Subsystem: Ascorbate and aldarate metabolism